Cardiolipin Biosynthesis CL(a-13:0/a-21:0/23:0/a-25:0) (SMP0423139)

Organism: Mus musculus
Category: Metabolite Pathway / Metabolic

Summary
Cardiolipin (CL) is an important component of the inner mitochondrial membrane where it constitutes about 20% of the total lipid composition. It is essential for the optimal function of numerous enzymes that are involved in mitochondrial energy metabolism (Wikipedia). Cardiolipin biosynthesis occurs mainly in the mitochondria, but there also exists an alternative synthesis route for CDP-diacylglycerol that takes place in the endoplasmic reticulum. This second route may supplement this pathway. All membrane-localized enzymes are coloured dark green in the image. First, dihydroxyacetone phosphate (or glycerone phosphate) from glycolysis is used by the cytosolic enzyme glycerol-3-phosphate dehydrogenase [NAD(+)] to synthesize sn-glycerol 3-phosphate. Second, the mitochondrial outer membrane enzyme glycerol-3-phosphate acyltransferase esterifies an acyl-group to the sn-1 position of sn-glycerol 3-phosphate to form 1-acyl-sn-glycerol 3-phosphate (lysophosphatidic acid or LPA). Third, the enzyme 1-acyl-sn-glycerol-3-phosphate acyltransferase converts LPA into phosphatidic acid (PA or 1,2-diacyl-sn-glycerol 3-phosphate) by esterifying an acyl-group to the sn-2 position of the glycerol backbone. PA is then transferred to the inner mitochondrial membrane to continue cardiolipin synthesis. Fourth, magnesium-dependent phosphatidate cytidylyltransferase catalyzes the conversion of PA into CDP-diacylglycerol. Fifth, CDP-diacylglycerol--glycerol-3-phosphate 3-phosphatidyltransferase synthesizes phosphatidylglycerophosphate (PGP). Sixth, phosphatidylglycerophosphatase and protein-tyrosine phosphatase dephosphorylates PGP to form phosphatidylglycerol (PG). Last, cardiolipin synthase catalyzes the synthesis of cardiolipin by transferring a phosphatidyl group from a second CDP-diacylglycerol to PG. It requires a divalent metal cation cofactor.

Reactions among these elements
1. Dihydroxyacetone phosphate + NADH => Glycerol 3-phosphate + NAD; catalysed by Glycerol-3-phosphate dehydrogenase [NAD(+)], cytoplasmic (Gpd1)
2. Anteisotridecanoyl-CoA + Glycerol 3-phosphate => Coenzyme A + LysoPA(a-13:0/0:0); catalysed by Glycerol-3-phosphate acyltransferase
3. LysoPA(a-13:0/0:0) + Anteisoheneicosanoyl-CoA => PA(a-13:0/a-21:0) + Coenzyme A; catalysed by 1-Acyl-sn-glycerol-3-phosphate acyltransferase epsilon
4. Cytidine triphosphate + PA(a-13:0/a-21:0) => Pyrophosphate + CDP-DG(a-13:0/a-21:0); catalysed by Phosphatidate cytidylyltransferase 2
5. CDP-DG(a-13:0/a-21:0) + Glycerol 3-phosphate => PGP(a-13:0/a-21:0) + Cytidine monophosphate; catalysed by CDP-diacylglycerol--glycerol-3-phosphate 3-phosphatidyltransferase, mitochondrial

Proteins
Glycerol-3-phosphate dehydrogenase [NAD(+)], cytoplasmic (Gpd1, P13707); Glycerol-3-phosphate dehydrogenase [NAD(+)], cytoplasmic (Gpd1, Q5DTS5); 1-Acyl-sn-glycerol-3-phosphate acyltransferase epsilon (Agpat5, Q9D1E8); 1-acyl-sn-glycerol-3-phosphate acyltransferase epsilon (Agpat5, Q8CGN6); Phosphatidate cytidylyltransferase 2 (Cds2, Q99L43); Phosphatidate cytidylyltransferase 2 (Cds2, Q6NSU1); CDP-diacylglycerol--glycerol-3-phosphate 3-phosphatidyltransferase, mitochondrial (Pgs1, Q8BHF7); CDP-diacylglycerol--glycerol-3-phosphate 3-phosphatidyltransferase, mitochondrial (Pgs1, Q8R4R7); Phosphatidylglycerophosphatase and protein-tyrosine phosphatase 1 (Ptpmt1, Q66GT5); Phosphatidylglycerophosphatase and protein-tyrosine phosphatase 1 (Ptpmt1, Q9D622); Glycerol-3-phosphate acyltransferase; Cardiolipin synthase

Genes in the diagram
Gpam, Crls1

Metabolites
Anteisoheneicosanoyl-CoA; Anteisotridecanoyl-CoA; CDP-DG(a-13:0/a-21:0); Coenzyme A; Cytidine monophosphate; Cytidine triphosphate; Dihydroxyacetone phosphate; Glycerol 3-phosphate; Hydrogen Ion; LysoPA(a-13:0/0:0); NAD; NADH; PA(a-13:0/a-21:0); PG(16:0/16:0); PGP(a-13:0/a-21:0); Phosphate; Pyrophosphate; Water

References
PMID 3027100, PMID 3755721, PMID 3015943, PMID 1721057, PMID 16682971, PMID 16141072